Inorganic Ion Transport and Metabolism in Corynebacterium vitaeruminis DSM 20294
Subsystem of KBase model GCF_000550805.1, a genome-scale metabolic model of Corynebacterium vitaeruminis DSM 20294. It holds 10 reactions and 9 genes.
The model file names no subsystems; reactions are grouped by the subsystem or pathway that their identifiers have in BiGG, VMH, KEGG or MetaCyc, so a group may be only a fragment of its pathway.

- H2O [cytosol] + ATP [cytosol] + Cd2+ [cytosol] -> ADP [cytosol] + Phosphate [cytosol] + H+ [cytosol] + Cd2+ [extracellular space]. Cadmium-translocating P-type ATPase (EC 3.6.3.3, 3.6.3.46, 3.A.3.-.-), encoded by B843_RS10465 and B843_RS12145.
- O2 + FMNH2 + Sulfoacetate -> H2O + Glyoxalate + FMN + H+ + Sulfite in the cytosol. FMNH2-dependent monooxygenase (sulfoacetate), encoded by B843_RS00050.
- H2O [cytosol] + ATP [cytosol] + Fe2+ [extracellular space] -> ADP [cytosol] + Phosphate [cytosol] + H+ [cytosol] + Fe2+ [cytosol]. iron (II) transport via ABC system, encoded by B843_RS03905.
- H2O [cytosol] + ATP [cytosol] + Phosphate [extracellular space] <-> ADP [cytosol] + 2 Phosphate [cytosol] + H+ [cytosol]. phosphate-transporting ATPase (EC 3.6.3.27, 3.A.1.7.-, 7.3.2.1), encoded by B843_RS10925 and B843_RS10930 and B843_RS10935 and B843_RS10920.
- O2 + Taurine + FMNH2 -> H2O + FMN + H+ + Sulfite + Aminoacetaldehyde in the cytosol. FMN-dependent monooxygenase (taurine) (EC 1.14.14.5), encoded by B843_RS00050.
- H2O [cytosol] + ATP [cytosol] + Sulfate [extracellular space] -> ADP [cytosol] + Phosphate [cytosol] + Sulfate [cytosol] + H+ [cytosol]. sulfate-transporting ATPase (EC 3.6.3.25), encoded by B843_RS11925.
- H2O [cytosol] + ATP [cytosol] + fe3 [extracellular space] -> ADP [cytosol] + Phosphate [cytosol] + H+ [cytosol] + fe3 [cytosol]. ATP phosphohydrolase (ferric-ion-transporting) (EC 3.6.3.30, 7.2.2.e), no gene assigned.
- H2O [cytosol] + ATP [cytosol] + Hg2+ [cytosol] -> ADP [cytosol] + Phosphate [cytosol] + H+ [cytosol] + Hg2+ [extracellular space]. Mercury (Hg+2) ABC transporter, encoded by B843_RS10465 and B843_RS12145.
- O2 + FMNH2 + ethanesulfonate -> H2O + FMN + H+ + Acetaldehyde + Sulfite in the cytosol. FMNH2-dependent monooxygenase (ethanesulfonate), encoded by B843_RS00050.
- O2 + FMNH2 + Isethionate -> H2O + FMN + H+ + Sulfite + Glycolaldehyde in the cytosol. FMNH2-dependent monooxygenase (EC 1.14.14.5), encoded by B843_RS00050.

Genes: B843_RS10465, B843_RS12145, B843_RS00050, B843_RS03905, B843_RS10925, B843_RS10930, B843_RS10935, B843_RS10920, B843_RS11925